Bacterial secretion system - Streptomyces sp. PBH53
KEGG pathway stpb03070
Organism: Streptomyces sp. PBH53 (Prokaryotes > Bacteria > Actinomycetota > Streptomyces)
The steps and any description are KEGG's general ones. This genome's genes are matched to them by orthology.
Class: Environmental Information Processing > Membrane transport

## Genes
- QR97_33125: preprotein translocase subunit SecD [K03072]
- QR97_33130: preprotein translocase subunit SecF [K03074]
- QR97_06120: preprotein translocase subunit SecE [K03073]
- QR97_26925: preprotein translocase subunit SecG [K03075]
- QR97_05890: preprotein translocase subunit SecY [K03076]
- QR97_33120: preprotein translocase, YajC subunit [K03210]
- QR97_04260: protein translocase component YidC [K03217]
- QR97_21940: membrane protein [K03217]
- QR97_09565: cell division protein FtsY [K03110]
- QR97_09595: signal recognition particle [K03106; EC 3.6.5.4]
- QR97_21410: preprotein translocase subunit TatA [K03116]
- QR97_16010: preprotein translocase [K03117]
- QR97_21415: membrane protein [K03118]
